One subsystem of AGORA2 Acinetobacter baumannii AB 1649 8, a genome-scale metabolic model of Acinetobacter baumannii AB 1649 8, version 2.01: 10 reactions and 21 genes.

reaction | equation | compartment | EC | gene rule | PMID
Acetyl Coenzyme A C-Acetyltransferase | 2 Acetyl-CoA ⇌ Acetoacetyl-CoA + CoA | cytosol | 2.3.1.9 | (B745_RS0102805 or B745_RS0115335 or B745_RS0107840 or B745_RS0107795 or B745_RS0117805) or (B745_RS0107795 or B745_RS0107840 or B745_RS0103525 or B745_RS0117805 or B745_RS0118000 or B745_RS0102805 or B745_RS0115335 or B745_RS0108485 or B745_RS0116285) | -
anthranilate synthase | chorismate + L-glutamine → anthranilate + L-glutamate + H+ + Pyruvate | cytosol | 4.1.3.27 | 1221249.3.2158_2.peg or 1221249.3.477_1.peg | -
anthranilate phosphoribosyltransferase | anthranilate + 5-Phospho-alpha-D-ribose 1-diphosphate → Diphosphate + N-(5-Phospho-D-ribosyl)anthranilate | cytosol | 2.4.2.18 | 1221249.3.2155_5.peg | -
phosphoribosylanthranilate isomerase | N-(5-Phospho-D-ribosyl)anthranilate ⇌ 1-(2-Carboxyphenylamino)-1-deoxy-D-ribulose 5-phosphate | cytosol | 5.3.1.24 | 1221249.3.1539_6.peg | -
indole-3-glycerol-phosphate synthase | 1-(2-Carboxyphenylamino)-1-deoxy-D-ribulose 5-phosphate + H+ → C-(3-Indolyl)-glycerol 3-phosphate + CO2 + H2O | cytosol | 4.1.1.48 | 1221249.3.2154_9.peg | -
tryptophan synthase (indoleglycerol phosphate) | C-(3-Indolyl)-glycerol 3-phosphate + L-serine → Glyceraldehyde 3-phosphate + H2O + L-tryptophan | cytosol | 4.2.1.20 | 1221249.3.1532_10.peg or 1221249.3.1538_11.peg | -
(1S,2R)-1-C-(indol-3-yl)glycerol 3-phosphate | C-(3-Indolyl)-glycerol 3-phosphate ⇌ Glyceraldehyde 3-phosphate + Indole | cytosol | 4.2.1.20 | B745_RS0107945 and B745_RS0107920 | -
tryptophan synthase (indole) | Indole + L-serine → H2O + L-tryptophan | cytosol | 4.2.1.122, 4.2.1.20 | B745_RS0107945 and B745_RS0107920 | -
anthranilate synthase 2 | chorismate + Ammonium → anthranilate + H2O + H+ + Pyruvate | cytosol | 4.1.3.27 | B745_RS0102595 and B745_RS0111085 | -
3-Hydroxy-L-Kynurenine Hydrolase | H2O + 3-hydroxy-L-kynurenine → 3-hydroxyanthranilate + L-alanine | cytosol | 3.7.1.3 | B745_RS0100940 | -

Genes: B745_RS0102805, B745_RS0115335, B745_RS0107840, B745_RS0107795, B745_RS0117805, B745_RS0103525, B745_RS0118000, B745_RS0108485, B745_RS0116285, 1221249.3.2155_5.peg, 1221249.3.2158_2.peg, 1221249.3.477_1.peg, B745_RS0102595, B745_RS0111085, B745_RS0100940, 1221249.3.2154_9.peg, 1221249.3.1539_6.peg, 1221249.3.1532_10.peg, 1221249.3.1538_11.peg, B745_RS0107945, B745_RS0107920

Subsystem: Tryptophan metabolism